AGORA2 Lactobacillus paracasei BD II: Pyrimidine catabolism
Organism: Lactobacillus paracasei BD II
8 reactions and 12 genes.
Reactions are grouped by the subsystem they have in other AGORA2 strains.

1. ATP:2-deoxy-5-hydroxymethylcytidine-5-diphosphate phosphotransferase (2DOHMC5DPT)
   2-Deoxy-5-hydroxymethylcytidine-5-diphosphate + ATP <-> 2-Deoxy-5-hydroxymethylcytidine-5-triphosphate + ADP  (cytoplasm)
   Genes: WP_003563911.1

2. dCMP deaminase irreversible (DCMPDAi)
   dCMP + H2O + H+ -> dUMP + Ammonium  (cytoplasm)
   Genes: LCBD_RS08275

3. dCTP aminohydrolase (dUMP-forming) (DCTPAH)
   dCTP + 2 H2O -> dUMP + Ammonium + Diphosphate  (cytoplasm)
   Genes: WP_003570376.1 or LCBD_RS08410

4. Deoxycytidine Deaminase (DCYTD), EC 3.5.4.5
   Deoxycytidine + H2O + H+ -> Deoxyuridine + Ammonium  (cytoplasm)
   Genes: WP_003570376.1 or LCBD_RS08410 or LCBD_RS09010

5. DUTP Diphosphatase (DUTPDP), EC 3.6.1.-, 3.6.1.23, 3.6.1.9
   dUTP + H2O -> dUMP + H+ + Diphosphate  (cytoplasm)
   Genes: LCBD_RS12200 or WP_014566471.1 or LCBD_RS04985

6. Cytidine Deaminase (CYTD), EC 3.5.4.5
   Cytidine + H2O + H+ -> Ammonium + Uridine  (cytoplasm)
   Genes: WP_003570376.1 or LCBD_RS08410 or LCBD_RS09010

7. Pyrimidine-Nucleoside Phosphorylase (Uracil) (PYNP2r), EC 2.4.2.2, 2.4.2.3
   phosphate + Uridine <-> alpha-D-Ribose 1-phosphate + uracil  (cytoplasm)
   Genes: WP_012491876.1 or LCBD_RS11585 or WP_012491924.1 or LCBD_RS12290

8. pyrimidine nucleoside phosphorylase cytosine (PYNP1r), EC 2.4.2.2
   cytosine + alpha-D-Ribose 1-phosphate <-> Cytidine + phosphate  (cytoplasm)
   Genes: WP_012491876.1 or LCBD_RS11585